Cardiolipin Biosynthesis CL(18:0/22:5(7Z,10Z,13Z,16Z,19Z)/18:1(11Z)/18:1(9Z)) (SMP0028340, PW029217)

Organism: Homo sapiens
Category: Metabolic

Description
Cardiolipin (CL) is an important component of the inner mitochondrial membrane where it constitutes about 20% of the total lipid composition. It is essential for the optimal function of numerous enzymes that are involved in mitochondrial energy metabolism. (Wikipedia) Cardiolipin biosynthesis occurs mainly in the mitochondria, but there also exists an alternative synthesis route for CDP-diacylglycerol that takes place in the endoplasmic reticulum. This second route may supplement this pathway. All membrane-localized enzymes are coloured dark green in the image. First, dihydroxyacetone phosphate (or glycerone phosphate) from glycolysis is used by the cytosolic enzyme glycerol-3-phosphate dehydrogenase [NAD(+)] to synthesize sn-glycerol 3-phosphate. Second, the mitochondrial outer membrane enzyme glycerol-3-phosphate acyltransferase esterifies an acyl-group to the sn-1 position of sn-glycerol 3-phosphate to form 1-acyl-sn-glycerol 3-phosphate (lysophosphatidic acid or LPA). Third, the enzyme 1-acyl-sn-glycerol-3-phosphate acyltransferase converts LPA into phosphatidic acid (PA or 1,2-diacyl-sn-glycerol 3-phosphate) by esterifying an acyl-group to the sn-2 position of the glycerol backbone. PA is then transferred to the inner mitochondrial membrane to continue cardiolipin synthesis. Fourth, magnesium-dependent phosphatidate cytidylyltransferase catalyzes the conversion of PA into CDP-diacylglycerol. Fifth, CDP-diacylglycerol--glycerol-3-phosphate 3-phosphatidyltransferase synthesizes phosphatidylglycerophosphate (PGP). Sixth, phosphatidylglycerophosphatase and protein-tyrosine phosphatase dephosphorylates PGP to form phosphatidylglycerol (PG). Last, cardiolipin synthase catalyzes the synthesis of cardiolipin by transferring a phosphatidyl group from a second CDP-diacylglycerol to PG. It requires a divalent metal cation cofactor.

Proteins
Phosphatidate cytidylyltransferase 2 (CDS2, O95674); Cardiolipin synthase (CRLS1, Q9UJA2); CDP-diacylglycerol--glycerol-3-phosphate 3-phosphatidyltransferase, mitochondrial (PGS1, Q32NB8); Glycerol-3-phosphate acyltransferase 1, mitochondrial (GPAM, Q9HCL2); Glycerol-3-phosphate dehydrogenase [NAD(+)], cytoplasmic (GPD1, P21695); Phosphatidylglycerophosphatase and protein-tyrosine phosphatase 1 (PTPMT1, Q8WUK0); 1-acyl-sn-glycerol-3-phosphate acyltransferase epsilon (AGPAT5, Q9NUQ2)

Metabolites
CDP-DG(18:0/22:5(7Z,10Z,13Z,16Z,19Z)); CDP-DG(18:1(11Z)/18:1(9Z)); CL(18:0/22:5(7Z,10Z,13Z,16Z,19Z)/18:1(11Z)/18:1(9Z)); Clupanodonoyl-CoA; Coenzyme A; Cytidine monophosphate; Cytidine triphosphate; Dihydroxyacetone phosphate; Glycerol 3-phosphate; Hydrogen Ion; LPA(18:0/0:0); NAD; NADH; PA(18:0/22:5(7Z,10Z,13Z,16Z,19Z)); PG(18:0/22:5(7Z,10Z,13Z,16Z,19Z)); PGP(18:0/22:5(7Z,10Z,13Z,16Z,19Z)); Phosphate; Pyrophosphate; Stearoyl-CoA; Water

Steps
1. NADH + Dihydroxyacetone phosphate + Hydrogen Ion => NAD + Glycerol 3-phosphate; enzyme: Glycerol-3-phosphate dehydrogenase [NAD(+)], cytoplasmic (GPD1)
2. Stearoyl-CoA + Glycerol 3-phosphate => Coenzyme A + LPA(18:0/0:0); enzyme: Glycerol-3-phosphate acyltransferase 1, mitochondrial (GPAM)
3. Clupanodonoyl-CoA + LPA(18:0/0:0) => Coenzyme A + PA(18:0/22:5(7Z,10Z,13Z,16Z,19Z)); enzyme: 1-acyl-sn-glycerol-3-phosphate acyltransferase epsilon (AGPAT5)
4. PA(18:0/22:5(7Z,10Z,13Z,16Z,19Z)) + Cytidine triphosphate => CDP-DG(18:0/22:5(7Z,10Z,13Z,16Z,19Z)) + Pyrophosphate; enzyme: Phosphatidate cytidylyltransferase 2 (CDS2); EC 2.7.7.41
5. CDP-DG(18:0/22:5(7Z,10Z,13Z,16Z,19Z)) + Glycerol 3-phosphate => Cytidine monophosphate + PGP(18:0/22:5(7Z,10Z,13Z,16Z,19Z)); enzyme: CDP-diacylglycerol--glycerol-3-phosphate 3-phosphatidyltransferase, mitochondrial (PGS1); EC 2.7.8.5
6. Water + PGP(18:0/22:5(7Z,10Z,13Z,16Z,19Z)) => PG(18:0/22:5(7Z,10Z,13Z,16Z,19Z)) + Phosphate; enzyme: Phosphatidylglycerophosphatase and protein-tyrosine phosphatase 1 (PTPMT1)
7. PG(18:0/22:5(7Z,10Z,13Z,16Z,19Z)) + CDP-DG(18:1(11Z)/18:1(9Z)) => Cytidine monophosphate + CL(18:0/22:5(7Z,10Z,13Z,16Z,19Z)/18:1(11Z)/18:1(9Z)); enzyme: Cardiolipin synthase (CRLS1)

Linked pathways
Glycolysis via Dihydroxyacetone phosphate

References
PMID 16678169, PMID 21173190, PMID 22409430, PMID 18238778, PMID 16460752, PMID 24549054, PMID 7772607, PMID 14702039, PMID 17974005